One subsystem of bin26.fa_assembly.RAST.mdl (vicru93/Community-scale-metabolic-modelling-in-AD), a genome-scale metabolic model of an organism or community that the file does not name: 8 reactions and 12 genes.
The model file names no subsystems; reactions are grouped by the subsystem or pathway that their identifiers have in BiGG, VMH, KEGG or MetaCyc, so a group may be only a fragment of its pathway.

1. (R)-Glycerate:NAD+ oxidoreductase, EC 1.1.1.60
   NAD + Glycerate ⇌ NADH + H+ + Tartronate semialdehyde  (cytosol)
   Genes: bin26.fa_assembly.RAST.CDS.96_mRNA and bin26.fa_assembly.RAST.CDS.96
   Rhea 18848; KEGG R01745; MetaNetX MNXR100682, MNXR141901

2. hydroxypyruvate aldose-ketose-isomerase, EC 5.3.1.22
   Hydroxypyruvate ⇌ Tartronate semialdehyde  (cytosol)
   Genes: bin26.fa_assembly.RAST.CDS.243_mRNA and bin26.fa_assembly.RAST.CDS.243
   Rhea 11955; KEGG R01394; MetaNetX MNXR100692

3. (R)-Glycerate:NADP+ oxidoreductase, EC 1.1.1.60
   NADP + Glycerate ⇌ NADPH + H+ + Tartronate semialdehyde  (cytosol)
   Genes: bin26.fa_assembly.RAST.CDS.96_mRNA and bin26.fa_assembly.RAST.CDS.96
   Rhea 18844; KEGG R01747; MetaNetX MNXR141902, MNXR107151

4. (R,R)-tartrate hydro-lyase (oxaloacetate-forming), EC 4.2.1.32
   Tartrate → H2O + Oxaloacetate  (cytosol)
   Genes: bin26.fa_assembly.RAST.CDS.258 and bin26.fa_assembly.RAST.CDS.257
   Rhea 15416; KEGG R00339; MetaNetX MNXR104718

5. hydrogen-peroxide:hydrogen-peroxide oxidoreductase, EC 1.11.1.21, 1.11.1.6
   2 H2O + O2 → 2 H2O2  (cytosol)
   Genes: bin26.fa_assembly.RAST.CDS.518_mRNA and bin26.fa_assembly.RAST.CDS.518
   Rhea 20312, 20310; KEGG R00009; MetaNetX MNXR96455

6. Glycolate:oxygen 2-oxidoreductase, EC 1.1.3.15
   O2 + Glycolate → H2O2 + Glyoxalate  (cytosol)
   Genes: bin26.fa_assembly.RAST.CDS.2399 and bin26.fa_assembly.RAST.CDS.1416
   Rhea 25312, 25314; KEGG R00475; MetaNetX MNXR100338

7. 4-hydroxy-2-oxoglutarate glyoxylate-lyase (pyruvate-forming), EC 4.1.3.16, 4.1.3.42
   4-Hydroxy-2-oxoglutarate ⇌ Pyruvate + Glyoxalate  (cytosol)
   Genes: bin26.fa_assembly.RAST.CDS.2162 and bin26.fa_assembly.RAST.CDS.2167
   Rhea 18172; KEGG R00470; MetaNetX MNXR97219

8. 10-Formyltetrahydrofolate amidohydrolase, EC 3.5.1.10
   H2O + 10-Formyltetrahydrofolate → Formate + H+ + Tetrahydrofolate  (cytosol)
   Rhea 19834, 19836; KEGG R00944; MetaNetX MNXR139017

Genes: bin26.fa_assembly.RAST.CDS.96_mRNA, bin26.fa_assembly.RAST.CDS.96, bin26.fa_assembly.RAST.CDS.258, bin26.fa_assembly.RAST.CDS.257, bin26.fa_assembly.RAST.CDS.243_mRNA, bin26.fa_assembly.RAST.CDS.243, bin26.fa_assembly.RAST.CDS.518_mRNA, bin26.fa_assembly.RAST.CDS.518, bin26.fa_assembly.RAST.CDS.2399, bin26.fa_assembly.RAST.CDS.1416, bin26.fa_assembly.RAST.CDS.2162, bin26.fa_assembly.RAST.CDS.2167

Subsystem: Glyoxylate and dicarboxylate metabolism